AGORA2 Staphylococcus aureus subsp aureus 091751: Tryptophan metabolism
Organism: Staphylococcus aureus subsp aureus 091751
9 reactions and 13 genes.

- 2 Acetyl-CoA ⇌ Acetoacetyl-CoA + CoA in the cytosol. Acetyl Coenzyme A C-Acetyltransferase (EC 2.3.1.9), encoded by (S091751_RS08625 or S091751_RS04680 or S091751_RS07665) or (S091751_RS04680 or S091751_RS08625).
- chorismate + L-glutamine → anthranilate + L-glutamate + H+ + Pyruvate in the cytosol. anthranilate synthase (EC 4.1.3.27), encoded by 1137129.3.1978_2.peg or 1137129.3.1979_1.peg.
- anthranilate + 5-Phospho-alpha-D-ribose 1-diphosphate → Diphosphate + N-(5-Phospho-D-ribosyl)anthranilate in the cytosol. anthranilate phosphoribosyltransferase (EC 2.4.2.18), encoded by 1137129.3.1977_5.peg.
- N-(5-Phospho-D-ribosyl)anthranilate ⇌ 1-(2-Carboxyphenylamino)-1-deoxy-D-ribulose 5-phosphate in the cytosol. phosphoribosylanthranilate isomerase (EC 5.3.1.24), encoded by 1137129.3.1975_6.peg.
- 1-(2-Carboxyphenylamino)-1-deoxy-D-ribulose 5-phosphate + H+ → C-(3-Indolyl)-glycerol 3-phosphate + CO2 + H2O in the cytosol. indole-3-glycerol-phosphate synthase (EC 4.1.1.48), encoded by 1137129.3.1976_9.peg.
- C-(3-Indolyl)-glycerol 3-phosphate + L-serine → Glyceraldehyde 3-phosphate + H2O + L-tryptophan in the cytosol. tryptophan synthase (indoleglycerol phosphate) (EC 4.2.1.20), encoded by 1137129.3.1973_10.peg or 1137129.3.1974_11.peg.
- C-(3-Indolyl)-glycerol 3-phosphate ⇌ Glyceraldehyde 3-phosphate + Indole in the cytosol. (1S,2R)-1-C-(indol-3-yl)glycerol 3-phosphate (EC 4.2.1.20), encoded by S091751_RS14205 and S091751_RS14200.
- Indole + L-serine → H2O + L-tryptophan in the cytosol. tryptophan synthase (indole) (EC 4.2.1.122, 4.2.1.20), encoded by S091751_RS14205 and S091751_RS14200.
- chorismate + Ammonium → anthranilate + H2O + H+ + Pyruvate in the cytosol. anthranilate synthase 2 (EC 4.1.3.27), encoded by S091751_RS14225 and unknown gene.